One subsystem of AGORA2 Salmonella enterica subsp enterica serovar Typhi str Ty21a, a genome-scale metabolic model of Salmonella enterica subsp enterica serovar Typhi str Ty21a, version 2.01: 10 reactions and 18 genes.

1. 2-dehydro-3-deoxy-6-phosphogalactonate aldolase, EC 4.1.2.21
   2-Dehydro-3-deoxy-D-galactonate 6-phosphate <=> Glyceraldehyde 3-phosphate + Pyruvate  (cytosol)
   Genes: TY21A_RS15905
   MetaNetX MNXR55208

2. galactose-6-phosphate isomerase, EC 5.3.1.26
   6-Phospho-D-galactose <=> D-Tagatose 6-phosphate  (cytosol)
   Genes: WP_000151698.1 or TY21A_RS00530
   MetaNetX MNXR55526

3. Galactitol-1-phosphate dehydrogenase, EC 1.1.1.251
   Galactitol 1-phosphate + Nicotinamide adenine dinucleotide <=> proton + Nicotinamide adenine dinucleotide - reduced + D-Tagatose 6-phosphate  (cytosol)
   Genes: (WP_000844177.1 or TY21A_RS16180) or (WP_000844177.1 or TY21A_RS16180)
   MetaNetX MNXR2713

4. Galactokinase, EC 2.7.1.6
   ATP + D-Galactose => ADP + D-galactopyranose 1-phosphate + proton  (cytosol)
   Genes: WP_015606161.1 or TY21A_RS10795
   MetaNetX MNXR32659

5. Galactose-1-Phosphate Uridylyltransferase, EC 2.7.7.10, 2.7.7.64
   D-galactopyranose 1-phosphate + proton + UTP <=> Diphosphate + UDP-D-galactose(2-)  (cytosol)
   Genes: TY21A_RS10790 or WP_000187468.1
   Rhea 14212; KEGG R00502; MetaNetX MNXR100014

6. UDPglucose 4-Epimerase, EC 5.1.3.2
   UDPglucose <=> UDP-D-galactose(2-)  (cytosol)
   Genes: TY21A_RS22185 or TY21A_RS03960 or TY21A_RS10785 or WP_015606160.1
   KEGG R00291; MetaNetX MNXR105057

7. UDPglucose-Hexose-1-Phosphate Uridylyltransferase, EC 2.7.7.12
   D-galactopyranose 1-phosphate + UDPglucose <=> D-Glucose 1-phosphate + UDP-D-galactose(2-)  (cytosol)
   KEGG R00955; MetaNetX MNXR105090

8. UTP-Glucose-1-Phosphate Uridylyltransferase, EC 2.7.7.9
   D-Glucose 1-phosphate + proton + UTP <=> Diphosphate + UDPglucose  (cytosol)
   Genes: WP_000981469.1 or WP_000729450.1 or TY21A_RS03915 or TY21A_RS08500
   MetaNetX MNXR69105

9. galactitol-1-phosphate:NAD+ oxidoreductase
   Galactitol 1-phosphate + Nicotinamide adenine dinucleotide <=> L-Tagatose 6-phosphate + Nicotinamide adenine dinucleotide - reduced  (cytosol)
   Genes: WP_000844177.1 or TY21A_RS16180

10. 1,4-Lactone hydroxyacylhydrolase
   1,4-Lactone + Water <=> 4-Hydroxyacid + proton  (cytosol)
   Genes: WP_000560526.1

Subsystem: Galactose metabolism